262 (emmaatlls/git_repository_emma): Butanoate metabolism
Organism: an organism or community that the file does not name
11 reactions and 13 genes.
The model file names no subsystems; reactions are grouped by the subsystem or pathway that their identifiers have in BiGG, VMH, KEGG or MetaCyc, so a group may be only a fragment of its pathway.

1. 3-HYDROXYBUTYRATE-DEHYDROGENASE-RXN (BDH), EC 1.1.1.30
   (R)-3-Hydroxybutanoate + NAD+ <=> Acetoacetate + H+ + NADH  (cytosol)
   Genes: HEJEAJ_01875
   Rhea 20521, 20522; KEGG R01361; MetaNetX MNXR96232

2. Butanol synthase (BTS), EC 1.1.1.-
   Butanal + H+ + NADH <=> 1-Butanol + NAD+  (cytosol)
   Genes: HEJEAJ_00651 or HEJEAJ_01521 or HEJEAJ_01599 or HEJEAJ_02758 or HEJEAJ_03077
   Rhea 33199, 33200; KEGG R03544; MetaNetX MNXR95728

3. Butanol synthase (NADPH) (BTS_nadph), EC 1.1.1.-, 1.1.1.1, 1.1.1.188, 1.1.1.2, 1.1.1.21
   Butanal + H+ + NADPH => 1-Butanol + NADP+  (cytosol)
   KEGG R03545; MetaNetX MNXR95729

4. HCO3 equilibration reaction (HCO3E), EC 4.2.1.1
   CO2 + H2O <=> H+ + Bicarbonate  (cytosol)
   Genes: HEJEAJ_00978 or HEJEAJ_01339 (can also be spontaneous)
   Rhea 10748, 10749; KEGG R00132, R10092; MetaNetX MNXR100482

5. HMGL_2
   Hydroxymethylglutaryl CoA => Acetoacetate + Acetyl-CoA  (cytosol)
   Genes: HEJEAJ_01181

6. AAAN
   Acetaldehyde + Acetyl-CoA + H+ + NADH <=> S-acetoin + CoA + NAD+  (cytosol)

7. T2ECR
   Crotonoyl-CoA + H+ + NADPH => Butanoyl-CoA + NADP+  (cytosol)
   Genes: HEJEAJ_01318

8. Acetoin dehydrogenase (ACTD), EC 1.1.1.303
   R Acetoin + NAD+ => Diacetyl + H+ + NADH  (cytosol)
   Genes: HEJEAJ_02893 or HEJEAJ_03078
   Rhea 22900, 22901; KEGG R02855; MetaNetX MNXR95419

9. ACTD_1
   Diacetyl + NADH + H+ => R Acetoin + NAD+  (cytosol)
   Genes: HEJEAJ_01107

10. Acetoin dehydrogenase (ACTDa)
   R Acetoin + NADP+ => Diacetyl + H+ + NADPH  (cytosol)
   Genes: HEJEAJ_02893 or HEJEAJ_03078
   KEGG R02856; MetaNetX MNXR95421

11. SAOR
   Diacetyl + NADH + H+ => S-acetoin + NAD+  (cytosol)
   Genes: HEJEAJ_01107